One subsystem of Psychrobacter_sp_S7_bc06_testmultiplegenomes (TheMEMOLab/SalmonMicrobialGenomeAtlas_SMGA), a genome-scale metabolic model of an organism or community that the file does not name: 20 reactions and 16 genes.
The model file names no subsystems; reactions are grouped by the subsystem or pathway that their identifiers have in BiGG, VMH, KEGG or MetaCyc, so a group may be only a fragment of its pathway.

1. 5 aminolevulinate hydro lyase adding 5 aminolevulinate and cyclizing porphobilinogen forming, EC 4.2.1.24
   2 5-Amino-4-oxopentanoate => 2 H2O + H+ + Porphobilinogen  (cytosol)
   Genes: Psychrobacter_sp._S7_bc06__testmultiplegenomes.RAST.CDS.1853

2. porphobilinogen 4 2 carboxyethyl 3 carboxymethylpyrrol 2 ylmethyltransferase hydrolysing, EC 2.5.1.61, 4.3.1.8
   H2O + 4 Porphobilinogen => 4 Ammonium + Hydroxymethylbilane  (cytosol)
   Genes: Psychrobacter_sp._S7_bc06__testmultiplegenomes.RAST.CDS.74

3. Hydroxymethylbilane hydro lyasecyclizing, EC 4.2.1.75
   Hydroxymethylbilane <=> H2O + Uroporphyrinogen III  (cytosol)
   Genes: Psychrobacter_sp._S7_bc06__testmultiplegenomes.RAST.CDS.75

4. Uroporphyrinogen III carboxy lyase, EC 4.1.1.37
   4 H+ + Uroporphyrinogen III => 4 CO2 + Coproporphyrinogen III  (cytosol)
   Genes: Psychrobacter_sp._S7_bc06__testmultiplegenomes.RAST.CDS.807

5. Coproporphyrinogen oxygen oxidoreductasedecarboxylating, EC 1.3.3.3
   2 H+ + O2 + Coproporphyrinogen III => 2 H2O + 2 CO2 + Protoporphyrinogen IX  (cytosol)
   Genes: Psychrobacter_sp._S7_bc06__testmultiplegenomes.RAST.CDS.263

6. coproporphyrinogen III S adenosyl L methionine oxidoreductasedecarboxylating, EC 1.3.98.3, 1.3.99.22
   2 S-Adenosyl-L-methionine + Coproporphyrinogen III => 2 CO2 + 2 L-Methionine + Protoporphyrinogen IX + 2 5'-Deoxyadenosine  (cytosol)
   Genes: Psychrobacter_sp._S7_bc06__testmultiplegenomes.RAST.CDS.2659

7. ATP cobIalamin Co beta adenosyltransferase, EC 2.5.1.17
   ATP + Cob(I)alamin => Inorganic triphosphate + Adenosylcobalamin  (cytosol)
   Genes: Psychrobacter_sp._S7_bc06__testmultiplegenomes.RAST.CDS.1503 or Psychrobacter_sp._S7_bc06__testmultiplegenomes.RAST.CDS.1674

8. R05223, EC 2.7.8.26
   N1-(alpha-D-ribosyl)-5,6-dimethylbenzimidazole + Adenosine-GDP-cobinamide <=> H+ + GMP + Adenosylcobalamin  (cytosol)
   Genes: Psychrobacter_sp._S7_bc06__testmultiplegenomes.RAST.CDS.969

9. S 4 Amino 5 oxopentanoate 4 5 aminomutase, EC 5.4.3.8
   5-Amino-4-oxopentanoate <=> L-Glutamate 1-semialdehyde  (cytosol)
   Genes: Psychrobacter_sp._S7_bc06__testmultiplegenomes.RAST.CDS.166

10. S Adenosyl L methionine uroporphyrin III C methyltransferase, EC 4.99.1.4
   2 H+ + Siroheme <=> Fe2+ + Sirohydrochlorin  (cytosol)
   Genes: Psychrobacter_sp._S7_bc06__testmultiplegenomes.RAST.CDS.1326

11. FeII oxygen oxidoreductase, EC 1.16.3.1
   4 H+ + O2 + 4 Fe2+ => 2 H2O + 4 Iron (Fe3+)  (cytosol)
   Genes: Psychrobacter_sp._S7_bc06__testmultiplegenomes.RAST.CDS.1310 or Psychrobacter_sp._S7_bc06__testmultiplegenomes.RAST.CDS.1311

12. protoheme ferro lyase protoporphyrin forming, EC 4.99.1.1
   Fe2+ + Protoporphyrin <=> 2 H+ + Protoheme  (cytosol)
   Genes: Psychrobacter_sp._S7_bc06__testmultiplegenomes.RAST.CDS.462

13. S Adenosyl L methionine uroporphyrin III C methyltransferase, EC 1.3.1.76
   NAD+ + Dihydrosirohydrochlorin <=> 2 H+ + NADH + Sirohydrochlorin  (cytosol)
   Genes: Psychrobacter_sp._S7_bc06__testmultiplegenomes.RAST.CDS.1326

14. Nicotinate nucleotide dimethylbenzimidazole phospho D ribosyltransferase, EC 2.4.2.21
   Nicotinate D-ribonucleotide + 5,6-Dimethylbenzimidazole <=> H+ + Nicotinate + N1-(5-Phospho-alpha-D-ribosyl)-5,6-dimethylbenzimidazole  (cytosol)
   Genes: Psychrobacter_sp._S7_bc06__testmultiplegenomes.RAST.CDS.968

15. R04594, EC 3.1.3.73
   H2O + N1-(5-Phospho-alpha-D-ribosyl)-5,6-dimethylbenzimidazole => Phosphate + N1-(alpha-D-ribosyl)-5,6-dimethylbenzimidazole  (cytosol)
   Genes: Psychrobacter_sp._S7_bc06__testmultiplegenomes.RAST.CDS.970

16. Uroporphyrinogen I carboxy lyase, EC 4.1.1.37
   4 H+ + Uroporphyrinogen I(8-) => 4 CO2 + Coproporphyrinogen I  (cytosol)
   Genes: Psychrobacter_sp._S7_bc06__testmultiplegenomes.RAST.CDS.807

17. ATP cobIyrinic acid a c diamide Cobeta adenosyltransferase, EC 2.5.1.17
   ATP + H+ + Cob(I)yrinate a,c diamide => Inorganic triphosphate + Adenosyl cobyrinate diamide  (cytosol)
   Genes: Psychrobacter_sp._S7_bc06__testmultiplegenomes.RAST.CDS.1503 or Psychrobacter_sp._S7_bc06__testmultiplegenomes.RAST.CDS.1674

18. ATP cobinamide Cobeta adenosyltransferase, EC 2.5.1.17
   ATP + H+ + Cobinamide => Inorganic triphosphate + Adenosyl cobinamide  (cytosol)
   Genes: Psychrobacter_sp._S7_bc06__testmultiplegenomes.RAST.CDS.1503 or Psychrobacter_sp._S7_bc06__testmultiplegenomes.RAST.CDS.1674

19. R05221, EC 2.7.1.156
   ATP + Adenosyl cobinamide => H+ + ADP + Adenosyl cobinamide phosphate  (cytosol)
   Genes: unknown gene

20. R05222, EC 2.7.7.62
   GTP + Adenosyl cobinamide phosphate => H+ + Diphosphate + Adenosine-GDP-cobinamide  (cytosol)
   Genes: unknown gene

Genes: Psychrobacter_sp._S7_bc06__testmultiplegenomes.RAST.CDS.1853, Psychrobacter_sp._S7_bc06__testmultiplegenomes.RAST.CDS.1310, Psychrobacter_sp._S7_bc06__testmultiplegenomes.RAST.CDS.1311, Psychrobacter_sp._S7_bc06__testmultiplegenomes.RAST.CDS.74, Psychrobacter_sp._S7_bc06__testmultiplegenomes.RAST.CDS.462, Psychrobacter_sp._S7_bc06__testmultiplegenomes.RAST.CDS.1503, Psychrobacter_sp._S7_bc06__testmultiplegenomes.RAST.CDS.1674, Psychrobacter_sp._S7_bc06__testmultiplegenomes.RAST.CDS.166, Psychrobacter_sp._S7_bc06__testmultiplegenomes.RAST.CDS.1326, Psychrobacter_sp._S7_bc06__testmultiplegenomes.RAST.CDS.75, Psychrobacter_sp._S7_bc06__testmultiplegenomes.RAST.CDS.807, Psychrobacter_sp._S7_bc06__testmultiplegenomes.RAST.CDS.263, Psychrobacter_sp._S7_bc06__testmultiplegenomes.RAST.CDS.968, Psychrobacter_sp._S7_bc06__testmultiplegenomes.RAST.CDS.970, Psychrobacter_sp._S7_bc06__testmultiplegenomes.RAST.CDS.969, Psychrobacter_sp._S7_bc06__testmultiplegenomes.RAST.CDS.2659

Subsystem: Porphyrin and chlorophyll metabolism